reducedModel-iJO-EX_glc(e)-anaerobic (zakandrewking/optSwap): genome-scale metabolic model of Escherichia coli str. K-12 substr. MG1655
File reducedModel-iJO-EX_glc(e)-anaerobic.mat in the GitHub repository zakandrewking/optSwap.

The model has 1648 reactions, 1134 metabolites and 976 genes. Metabolites by compartment: cytosol 765, periplasm 246, extracellular space 123.

Subsystems (reactions, genes):
- Glycerophospholipid Metabolism: 222, 23
- Transport, Inner Membrane: 205, 156
- Cofactor and Prosthetic Group Biosynthesis: 178, 155
- Cell Envelope Biosynthesis: 127, 49
- Exchange: 113, 0
- Nucleotide Salvage Pathway: 108, 65
- Transport, Outer Membrane Porin: 95, 7
- Inorganic Ion Transport and Metabolism: 81, 61
- Alternate Carbon Metabolism: 67, 68
- Lipopolysaccharide Biosynthesis / Recycling: 59, 49
- Membrane Lipid Metabolism: 41, 15
- Murein Recycling: 38, 29
- Arginine and Proline Metabolism: 35, 35
- Purine and Pyrimidine Biosynthesis: 24, 22
- Transport, Outer Membrane: 23, 13
- Tyrosine, Tryptophan, and Phenylalanine Metabolism: 21, 22
- Glycolysis/Gluconeogenesis: 21, 32
- Threonine and Lysine Metabolism: 17, 18
- Valine, Leucine, and Isoleucine Metabolism: 16, 15
- Murein Biosynthesis: 15, 10
- Oxidative Phosphorylation: 14, 41
- Citric Acid Cycle: 13, 22
- Pentose Phosphate Pathway: 12, 15
- Glycine and Serine Metabolism: 11, 13
- Cysteine Metabolism: 10, 22
- Methionine Metabolism: 10, 10
- Histidine Metabolism: 10, 9
- Methylglyoxal Metabolism: 9, 8
- Pyruvate Metabolism: 9, 22
- Alanine and Aspartate Metabolism: 9, 12
- Folate Metabolism: 9, 10
- Anaplerotic Reactions: 8, 10
- Unassigned: 7, 12
- Glutamate Metabolism: 5, 10
- Glyoxylate Metabolism: 4, 4
- Nitrogen Metabolism: 2, 2

Biomass reaction E. coli biomass objective function (iJO1366) - WT - with 53.95 GAM estimate: 0.000223 10-Formyltetrahydrofolate [cytosol] + 0.000223 2-Demethylmenaquinol 8 [cytosol] + 2.5e-05 [2Fe-2S] iron-sulfur cluster [cytosol] + 0.000248 [4Fe-4S] iron-sulfur cluster [cytosol] + 0.000223 5-Methyltetrahydrofolate [cytosol] + 0.000279 Acetyl-CoA [cytosol] + 0.000223 Adenosylcobalamin [cytosol] + 0.499149 L-Alanine [cytosol] + 0.000223 S-Adenosyl-L-methionine [cytosol] + 0.28742 L-Arginine [cytosol] + 0.234232 L-Asparagine [cytosol] + 0.234232 L-Aspartate [cytosol] + 54.12 ATP [cytosol] + 0.000116 bis-molybdopterin guanine dinucleotide [cytosol] + 2e-06 Biotin [cytosol] + 0.004952 Calcium [cytosol] + 0.000223 chorismate [cytosol] + 0.004952 Chloride [cytosol] + 0.000168 Coenzyme A [cytosol] + 2.4e-05 Co2+ [cytosol] + 0.129799 CTP [cytosol] + 0.000674 Cu2+ [cytosol] + 0.088988 L-Cysteine [cytosol] + 0.024805 dATP [cytosol] + 0.025612 dCTP [cytosol] + 0.025612 dGTP [cytosol] + 0.024805 dTTP [cytosol] + 0.000223 Enterochelin [cytosol] + 0.000223 Flavin adenine dinucleotide oxidized [cytosol] + 0.006388 Fe2+ [cytosol] + 0.007428 Fe3+ [cytosol] + 0.255712 L-Glutamine [cytosol] + 0.255712 L-Glutamate [cytosol] + 0.595297 Glycine [cytosol] + 0.154187 Glycogen [cytosol] + 0.000223 Reduced glutathione [cytosol] + 0.209121 GTP [cytosol] + 48.7529 H2O [cytosol] + 0.000223 Heme O [cytosol] + 0.092056 L-Histidine [cytosol] + 0.282306 L-Isoleucine [cytosol] + 0.18569 potassium [cytosol] + 0.437778 L-Leucine [cytosol] + 3e-06 lipoate (protein bound) [cytosol] + 0.333448 L-Lysine [cytosol] + 3.1e-05 Malonyl-CoA [cytosol] + 0.149336 L-Methionine [cytosol] + 0.008253 magnesium [cytosol] + 0.000223 5,10-Methylenetetrahydrofolate [cytosol] + 0.000658 Mn2+ [cytosol] + 7e-06 Molybdate [cytosol] + 7e-06 molybdopterin cytosine dinucleotide [cytosol] + 7e-06 molybdopterin guanine dinucleotide [cytosol] + 0.000223 Menaquinol 8 [cytosol] + 0.001787 Nicotinamide adenine dinucleotide [cytosol] + 4.5e-05 Nicotinamide adenine dinucleotide - reduced [cytosol] + 0.000112 Nicotinamide adenine dinucleotide phosphate [cytosol] + 0.000335 Nicotinamide adenine dinucleotide phosphate - reduced [cytosol] + 0.012379 Ammonium [cytosol] + 0.000307 nickel [cytosol] + 0.012366 phosphatidylethanolamine (dihexadecanoyl, n-C16:0) [cytosol] + 0.009618 phosphatidylethanolamine (dihexadec-9enoyl, n-C16:1) [cytosol] + 0.004957 phosphatidylethanolamine (dioctadec-11-enoyl, n-C18:1) [cytosol] + 0.005707 Phosphatidylglycerol (dihexadecanoyl, n-C16:0) [cytosol] + 0.004439 Phosphatidylglycerol (dihexadec-9-enoyl, n-C16:1) [cytosol] + 0.002288 Phosphatidylglycerol (dioctadec-11-enoyl, n-C18:1) [cytosol] + 0.180021 L-Phenylalanine [cytosol] + 0.000223 Protoheme [cytosol] + 0.214798 L-Proline [cytosol] + 0.03327 Putrescine [cytosol] + 0.000223 Pyridoxal 5'-phosphate [cytosol] + 0.000223 Ubiquinol-8 [cytosol] + 0.000223 Riboflavin [cytosol] + 0.209684 L-Serine [cytosol] + 0.000223 Siroheme [cytosol] + 0.004126 Sulfate [cytosol] + 0.006744 Spermidine [cytosol] + 9.8e-05 Succinyl-CoA [cytosol] + 0.000223 5,6,7,8-Tetrahydrofolate [cytosol] + 0.000223 Thiamine diphosphate [cytosol] + 0.246506 L-Threonine [cytosol] + 0.055234 L-Tryptophan [cytosol] + 0.133993 L-Tyrosine [cytosol] + 5.5e-05 Undecaprenyl diphosphate [cytosol] + 0.140101 UTP [cytosol] + 0.411184 L-Valine [cytosol] + 0.000324 Zinc [cytosol] + 0.008151 core oligosaccharide lipid A [extracellular space] + 0.002944 cardiolipin (tetrahexadecanoyl, n-C16:0) [periplasm] + 0.00229 cardiolipin (tetrahexadec-9-enoyl, n-C16:1) [periplasm] + 0.00118 cardiolipin (tetraoctadec-11-enoyl, n-C18:1) [periplasm] + 0.001345 two linked disacharide tripeptide murein units (uncrosslinked, middle of chain) [periplasm] + 0.000605 two disacharide linked murein units, tripeptide crosslinked tetrapeptide (A2pm->D-ala) (middle of chain) [periplasm] + 0.005381 two linked disacharide tetrapeptide murein units (uncrosslinked, middle of chain) [periplasm] + 0.005448 two disacharide linked murein units, tetrapeptide corsslinked tetrapeptide (A2pm->D-ala) (middle of chain) [periplasm] + 0.000673 three disacharide linked murein units (tetrapeptide crosslinked tetrapeptide (A2pm->D-ala) & tetrapeptide corsslinked tetrapeptide (A2pm->D-ala)) (middle of chain) [periplasm] + 0.031798 phosphatidylethanolamine (dihexadecanoyl, n-C16:0) [periplasm] + 0.024732 phosphatidylethanolamine (dihexadec-9enoyl, n-C16:1) [periplasm] + 0.012747 phosphatidylethanolamine (dioctadec-11-enoyl, n-C18:1) [periplasm] + 0.004892 Phosphatidylglycerol (dihexadecanoyl, n-C16:0) [periplasm] + 0.003805 Phosphatidylglycerol (dihexadec-9-enoyl, n-C16:1) [periplasm] + 0.001961 Phosphatidylglycerol (dioctadec-11-enoyl, n-C18:1) [periplasm] => 53.95 ADP [cytosol] + 53.95 H+ [cytosol] + 53.9459 Phosphate [cytosol] + 0.749831 Diphosphate [cytosol]

Biomass reaction E. coli biomass objective function (iJO1366) - core - with 53.95 GAM estimate: 0.000223 10-Formyltetrahydrofolate [cytosol] + 2.6e-05 [2Fe-2S] iron-sulfur cluster [cytosol] + 0.000223 2-Octaprenyl-6-hydroxyphenol [cytosol] + 0.00026 [4Fe-4S] iron-sulfur cluster [cytosol] + 0.513689 L-Alanine [cytosol] + 0.000223 S-Adenosyl-L-methionine [cytosol] + 0.295792 L-Arginine [cytosol] + 0.241055 L-Asparagine [cytosol] + 0.241055 L-Aspartate [cytosol] + 54.1248 ATP [cytosol] + 0.000122 bis-molybdopterin guanine dinucleotide [cytosol] + 2e-06 Biotin [cytosol] + 0.005205 Calcium [cytosol] + 0.005205 Chloride [cytosol] + 0.000576 Coenzyme A [cytosol] + 2.5e-05 Co2+ [cytosol] + 0.133508 CTP [cytosol] + 0.000709 Cu2+ [cytosol] + 0.09158 L-Cysteine [cytosol] + 0.026166 dATP [cytosol] + 0.027017 dCTP [cytosol] + 0.027017 dGTP [cytosol] + 0.026166 dTTP [cytosol] + 0.000223 Flavin adenine dinucleotide oxidized [cytosol] + 0.006715 Fe2+ [cytosol] + 0.007808 Fe3+ [cytosol] + 0.26316 L-Glutamine [cytosol] + 0.26316 L-Glutamate [cytosol] + 0.612638 Glycine [cytosol] + 0.215096 GTP [cytosol] + 48.6015 H2O [cytosol] + 0.094738 L-Histidine [cytosol] + 0.290529 L-Isoleucine [cytosol] + 0.195193 potassium [cytosol] + 0.450531 L-Leucine [cytosol] + 0.343161 L-Lysine [cytosol] + 0.153686 L-Methionine [cytosol] + 0.008675 magnesium [cytosol] + 0.000223 5,10-Methylenetetrahydrofolate [cytosol] + 0.000691 Mn2+ [cytosol] + 7e-06 Molybdate [cytosol] + 0.001831 Nicotinamide adenine dinucleotide [cytosol] + 0.000447 Nicotinamide adenine dinucleotide phosphate [cytosol] + 0.013013 Ammonium [cytosol] + 0.000323 nickel [cytosol] + 0.017868 phosphatidylethanolamine (dihexadecanoyl, n-C16:0) [cytosol] + 0.054154 phosphatidylethanolamine (dihexadec-9enoyl, n-C16:1) [cytosol] + 0.185265 L-Phenylalanine [cytosol] + 0.000223 Protoheme [cytosol] + 0.221055 L-Proline [cytosol] + 0.000223 Pyridoxal 5'-phosphate [cytosol] + 0.000223 Riboflavin [cytosol] + 0.215792 L-Serine [cytosol] + 0.000223 Siroheme [cytosol] + 0.004338 Sulfate [cytosol] + 0.000223 5,6,7,8-Tetrahydrofolate [cytosol] + 0.000223 Thiamine diphosphate [cytosol] + 0.253687 L-Threonine [cytosol] + 0.056843 L-Tryptophan [cytosol] + 0.137896 L-Tyrosine [cytosol] + 5.5e-05 Undecaprenyl diphosphate [cytosol] + 0.144104 UTP [cytosol] + 0.423162 L-Valine [cytosol] + 0.000341 Zinc [cytosol] + 0.019456 KDO(2)-lipid IV(A) [extracellular space] + 0.013894 two disacharide linked murein units, pentapeptide crosslinked tetrapeptide (A2pm->D-ala) (middle of chain) [periplasm] + 0.045946 phosphatidylethanolamine (dihexadecanoyl, n-C16:0) [periplasm] + 0.02106 phosphatidylethanolamine (dihexadec-9enoyl, n-C16:1) [periplasm] => 53.95 ADP [cytosol] + 53.95 H+ [cytosol] + 53.9457 Phosphate [cytosol] + 0.773903 Diphosphate [cytosol]